Transport, extracellular in Clostridioides difficile M68 (part 2 of 2)
Subsystem of AGORA2 Clostridioides difficile M68, a genome-scale metabolic model of Clostridioides difficile M68, version 2.01. It holds 202 reactions and 232 genes.

reaction | equation | compartment | EC | gene rule | PMID
HISt2r: L-histidine reversible transport via proton symport | H+ [extracellular space] + L-histidine [extracellular space] <-> H+ [cytosol] + L-histidine [cytosol] | several | - | - | -
HPACt2r: hydroxyphenylacetate transport in via proton symporter | 4-hydroxyphenylacetate [extracellular space] + H+ [extracellular space] <-> 4-hydroxyphenylacetate [cytosol] + H+ [cytosol] | several | - | - | -
HYXNt: Hypoxanthine Transport | Hypoxanthine [extracellular space] <-> Hypoxanthine [cytosol] | several | - | CDM68_RS10840 or CDM68_RS13915 | -
ILEt2r: L-isoleucine reversible transport via proton symport | H+ [extracellular space] + L-isoleucine [extracellular space] <-> H+ [cytosol] + L-isoleucine [cytosol] | several | - | CDM68_RS04500 or CDM68_RS06280 or CDM68_RS13905 | -
ILEt4: Transport of L-Isoleucine  via Sodium Symport | L-isoleucine [extracellular space] + Sodium [extracellular space] -> L-isoleucine [cytosol] + Sodium [cytosol] | several | - | 699037.5.1298_27.peg or 699037.5.1299_27.peg or 699037.5.1300_27.peg or 699037.5.2856_27.peg or 699037.5.939_27.peg | -
IND3PPAt2r: Indole-3-propionate transport via proton symport reversible | H+ [extracellular space] + Indole-3-propionate [extracellular space] <-> H+ [cytosol] + Indole-3-propionate [cytosol] | several | - | - | -
INDPYRD: Indole-3-pyruvate decarboxylase | H+ + Indolepyruvate <-> CO2 + indol-3-ylacetaldehyde | cytosol | 4.1.1.43, 4.1.1.74 | CDM68_RS14595 | -
ISETACabc: isethionate transport via ABC system | ATP [cytosol] + H2O [cytosol] + Isethionic acid [extracellular space] -> ADP [cytosol] + H+ [cytosol] + Isethionic acid [cytosol] + phosphate [cytosol] | several | - | (CDM68_RS04990 or CDM68_RS07450 or CDM68_RS15050) and (CDM68_RS15045 or CDM68_RS12135 or CDM68_RS07455) and (CDM68_RS15055 or CDM68_RS07445) | -
ISOBUTt2r: Isobutyrate transport via proton symport | H+ [extracellular space] + Isobutyrate, 2-Methylpropanoate [extracellular space] <-> H+ [cytosol] + Isobutyrate, 2-Methylpropanoate [cytosol] | several | - | - | -
ISOCAPRt2r: Isocaproate transport via proton symport | H+ [extracellular space] + Isocaproate [extracellular space] <-> H+ [cytosol] + Isocaproate [cytosol] | several | - | - | -
ISOVALt2r: Isovalerate transport via proton symport | H+ [extracellular space] + Isovalerate, 3-Methylbutanoate [extracellular space] <-> H+ [cytosol] + Isovalerate, 3-Methylbutanoate [cytosol] | several | - | - | -
LCAT: Lithocholate exporter | lithocholate [cytosol] + H+ [cytosol] <-> lithocholate [extracellular space] + H+ [extracellular space] | several | - | 699037.5.3498.peg | -
LCTSt: Lactose transport via proton symport | H+ [extracellular space] + Lactose [extracellular space] <-> H+ [cytosol] + Lactose [cytosol] | several | - | CDM68_RS11315 | -
LCYSTabc: L-cysteate transport via ABC system | L-cysteate(1-) [extracellular space] + ATP [cytosol] + H2O [cytosol] -> L-cysteate(1-) [cytosol] + ADP [cytosol] + H+ [cytosol] + phosphate [cytosol] | several | - | (CDM68_RS15045 or CDM68_RS12135 or CDM68_RS07455) and (CDM68_RS15050 or CDM68_RS04990 or CDM68_RS07450) and (CDM68_RS15055 or CDM68_RS07445) | -
LEUt2r: L-leucine reversible transport via proton symport | H+ [extracellular space] + L-leucine [extracellular space] <-> H+ [cytosol] + L-leucine [cytosol] | several | - | CDM68_RS06280 or CDM68_RS13905 or CDM68_RS04500 | -
LEUt4: Transport of L-Leucine via Sodium Symport | L-leucine [extracellular space] + Sodium [extracellular space] -> L-leucine [cytosol] + Sodium [cytosol] | several | - | 699037.5.1298_27.peg or 699037.5.1299_27.peg or 699037.5.1300_27.peg or 699037.5.2856_27.peg or 699037.5.939_27.peg | -
LYSt2r: L-lysine reversible transport via proton symport | H+ [extracellular space] + L-lysine [extracellular space] <-> H+ [cytosol] + L-lysine [cytosol] | several | - | - | -
L_LACt2r: L-Lactate Reversible Transport via Proton Symport | H+ [extracellular space] + L-lactate [extracellular space] <-> H+ [cytosol] + L-lactate [cytosol] | several | - | - | -
MALTHXabc: maltohexaose transport via ABC system | ATP [cytosol] + H2O [cytosol] + Maltohexaose [extracellular space] -> ADP [cytosol] + H+ [cytosol] + Maltohexaose [cytosol] + phosphate [cytosol] | several | - | CDM68_RS17650 | -
MALTTRabc: Maltotriose transport via ABC system | ATP [cytosol] + H2O [cytosol] + maltotriose [extracellular space] -> ADP [cytosol] + H+ [cytosol] + maltotriose [cytosol] + phosphate [cytosol] | several | 3.6.3 | unknown gene and CDM68_RS17650 and unknown genes | -
MALTabc: maltose transport via ABC system | ATP [cytosol] + H2O [cytosol] + Maltose [extracellular space] -> ADP [cytosol] + H+ [cytosol] + Maltose [cytosol] + phosphate [cytosol] | several | 3.6.3.19 | CDM68_RS17650 or (CDM68_RS12620 or CDM68_RS17650) | -
MALTpts: maltose transport via PEP:Pyr PTS | Maltose [extracellular space] + Phosphoenolpyruvate [cytosol] -> Maltose 6-phosphate [cytosol] + Pyruvate [cytosol] | several | - | (CDM68_RS06670 or CDM68_RS15275 or CDM68_RS12895) and CDM68_RS14190 and unknown gene and (CDM68_RS12895 or CDM68_RS06670 or CDM68_RS15275) | -
MANpts: D-mannose transport via PEP:Pyr PTS | D-Mannose [extracellular space] + Phosphoenolpyruvate [cytosol] -> D-Mannose 6-phosphate [cytosol] + Pyruvate [cytosol] | several | - | (CDM68_RS01625 or CDM68_RS05430 or CDM68_RS16960 or CDM68_RS02745) or (CDM68_RS14190 and unknown gene and (CDM68_RS16965 or CDM68_RS05425 or CDM68_RS02740 or CDM68_RS01620) and (CDM68_RS05420 or CDM68_RS02735 or CDM68_RS01605 or CDM68_RS16975 or CDM68_RS01615) and (CDM68_RS02730 or CDM68_RS16970 or CDM68_RS01600 or CDM68_RS05410)) | -
METALAabc: L-methionyl-L-alanine transport via ABC system | ATP [cytosol] + H2O [cytosol] + L-methionyl-L-alanine [extracellular space] -> ADP [cytosol] + H+ [cytosol] + L-methionyl-L-alanine [cytosol] + phosphate [cytosol] | several | - | (CDM68_RS04650 or CDM68_RS13740) or (CDM68_RS13760 or CDM68_RS04635) or (CDM68_RS04645 or CDM68_RS13745) or (CDM68_RS13750 or CDM68_RS04640) | -
METDabc: D-methionine transport via ABC system | ATP [cytosol] + H2O [cytosol] + D-Methionine [extracellular space] -> ADP [cytosol] + H+ [cytosol] + D-Methionine [cytosol] + phosphate [cytosol] | several | - | CDM68_RS07485 and (WP_003427438.1 or CDM68_RS08670 or CDM68_RS07490) and unknown gene | -
METSOX1abc: L-methionine S-oxide transport via ABC system | ATP [cytosol] + H2O [cytosol] + L-Methionine Sulfoxide [extracellular space] -> ADP [cytosol] + H+ [cytosol] + L-Methionine Sulfoxide [cytosol] + phosphate [cytosol] | several | - | unknown gene and (WP_003427438.1 or CDM68_RS07490 or CDM68_RS08670) and CDM68_RS07485 | -
METSOX2abc: L-methionine R-oxide transport via ABC system | ATP [cytosol] + H2O [cytosol] + L-methionine-R-sulfoxide [extracellular space] -> ADP [cytosol] + H+ [cytosol] + L-methionine-R-sulfoxide [cytosol] + phosphate [cytosol] | several | - | CDM68_RS07485 and unknown gene and (WP_003427438.1 or CDM68_RS08670 or CDM68_RS07490) | -
METabc: L-methionine transport via ABC system | ATP [cytosol] + H2O [cytosol] + L-methionine [extracellular space] -> ADP [cytosol] + H+ [cytosol] + L-methionine [cytosol] + phosphate [cytosol] | several | - | 699037.5.1541_23.peg or 699037.5.1542_24.peg or 699037.5.1543_25.peg or 699037.5.987_23.peg or 699037.5.990_23.peg | -
METt2r: L-methionine reversible transport via proton symport | H+ [extracellular space] + L-methionine [extracellular space] <-> H+ [cytosol] + L-methionine [cytosol] | several | - | - | -
MK7te: Menaquinone secretion (menaquinone 7) | Menaquinone 7 [extracellular space] -> Menaquinone 7 [cytosol] | several | - | - | -
MNLpts: mannitol transport via PEP:Pyr PTS | D-Mannitol [extracellular space] + Phosphoenolpyruvate [cytosol] -> D-Mannitol 1-phosphate [cytosol] + Pyruvate [cytosol] | several | - | CDM68_RS11970 and (CDM68_RS18795 or CDM68_RS11960) and CDM68_RS14190 and unknown gene and (CDM68_RS11965 or CDM68_RS11970) | -
MNt2: manganese transport in via proton symport | H+ [extracellular space] + Mn2+ [extracellular space] -> H+ [cytosol] + Mn2+ [cytosol] | several | - | - | -
MOBDabc: molybdate transport via ABC system | ATP [cytosol] + H2O [cytosol] + Molybdate [extracellular space] -> ADP [cytosol] + H+ [cytosol] + Molybdate [cytosol] + phosphate [cytosol] | several | 3.6.3.29 | CDM68_RS04705 | -
MOPSabc: MOPS transport via ABC system | ATP [cytosol] + H2O [cytosol] + 3-(n-Morpholino)Propanesulfonic Acid [extracellular space] -> ADP [cytosol] + H+ [cytosol] + 3-(n-Morpholino)Propanesulfonic Acid [cytosol] + phosphate [cytosol] | several | - | (CDM68_RS15045 or CDM68_RS07455 or CDM68_RS12135) and (CDM68_RS07450 or CDM68_RS04990 or CDM68_RS15050) and (CDM68_RS15055 or CDM68_RS07445) | -
MSO3abc: methanesulfonate transport via ABC system (periplasm) | ATP [cytosol] + H2O [cytosol] + methanesulfonate [extracellular space] -> ADP [cytosol] + H+ [cytosol] + methanesulfonate [cytosol] + phosphate [cytosol] | several | - | (CDM68_RS15050 or CDM68_RS07450 or CDM68_RS04990) and (CDM68_RS15045 or CDM68_RS12135 or CDM68_RS07455) and (CDM68_RS07445 or CDM68_RS15055) | -
NACUP: Uptake of Nicotinic Acid | Nicotinate [extracellular space] -> Nicotinate [cytosol] | several | - | 699037.5.2380.peg | -
NAt3_1: Sodium Proton Antiporter (H:Na Is 1:1) | H+ [extracellular space] + Sodium [cytosol] <-> H+ [cytosol] + Sodium [extracellular space] | several | - | (CDM68_RS08680 or CDM68_RS10810 or CDM68_RS13735) or ((WP_003426416.1 or nhaC [WP_003426252.1] or CDM68_RS02490 or CDM68_RS14085) and (CDM68_RS10810 or CDM68_RS13735 or CDM68_RS08680)) | -
NEOPRONTt2r: Neoprontosil transport via proton symport | H+ [extracellular space] + Neoprontosil [extracellular space] <-> H+ [cytosol] + Neoprontosil [cytosol] | several | - | - | -
NH4tb: Transport of Ammonium ion | Ammonium [extracellular space] <-> Ammonium [cytosol] | several | 3.2.1.18 | - | -
O2t5i: O2 transport in via diffusion | O2 [extracellular space] -> O2 [cytosol] | several | - | - | -
OCDCAt2: Octadecanoate transport via proton symport | H+ [extracellular space] + octadecanoate (n-C18:0) [extracellular space] -> H+ [cytosol] + octadecanoate (n-C18:0) [cytosol] | several | - | - | -
OLSAt2r: Olsalazine transport via proton symport | H+ [extracellular space] + Olsalazine [extracellular space] <-> H+ [cytosol] + Olsalazine [cytosol] | several | - | - | -
PACt2r: phenylacetate transport in via proton symporter | H+ [extracellular space] + phenylacetate [extracellular space] <-> H+ [cytosol] + phenylacetate [cytosol] | several | - | - | -
PBt: Lead (Pb+2) ABC transporter | ATP [cytosol] + H2O [cytosol] + Lead [cytosol] -> ADP [cytosol] + H+ [cytosol] + Lead [extracellular space] + phosphate [cytosol] | several | - | CDM68_RS08590 or CDM68_RS14600 | -
PCRESOLt2r: p-cresol transport via proton symport | H+ [extracellular space] + p-Cresol [extracellular space] <-> H+ [cytosol] + p-Cresol [cytosol] | several | - | - | -
PHEt2r: L-phenylalanine reversible transport via proton symport | H+ [extracellular space] + L-phenylalanine [extracellular space] <-> H+ [cytosol] + L-phenylalanine [cytosol] | several | - | - | -
PHPYRt2r: Phenylpyruvate transport in via proton symport reversible | H+ [extracellular space] + keto-phenylpyruvate [extracellular space] <-> H+ [cytosol] + keto-phenylpyruvate [cytosol] | several | - | - | -
PIabc: phosphate transport via ABC system | ATP [cytosol] + H2O [cytosol] + phosphate [extracellular space] -> ADP [cytosol] + H+ [cytosol] + 2 phosphate [cytosol] | several | 3.6.3.27 | CDM68_RS16885 and CDM68_RS16880 and CDM68_RS16875 and CDM68_RS16925 | -
PIt7ir | 3 Sodium [extracellular space] + phosphate [extracellular space] -> 3 Sodium [cytosol] + phosphate [cytosol] | several | - | CDM68_RS17010 or CDM68_RS09060 | -
PNTOabc: Pantothenate transport via ECF transporter | ATP [cytosol] + H2O [cytosol] + (R)-Pantothenate [extracellular space] -> ADP [cytosol] + H+ [cytosol] + phosphate [cytosol] + (R)-Pantothenate [cytosol] | several | - | 699037.5.3764.peg | -
PPAt2r: Propionate transport via proton symport reversible | H+ [cytosol] + Propionate [cytosol] <-> H+ [extracellular space] + Propionate [extracellular space] | several | - | - | -
PPPNt2r: 3-phenylpropionate transport via proton symport, reversible | H+ [extracellular space] + Phenylpropanoate [extracellular space] <-> H+ [cytosol] + Phenylpropanoate [cytosol] | several | - | - | -
PRONTt2r: Prontosil transport via proton symport | H+ [extracellular space] + Prontosil [extracellular space] <-> H+ [cytosol] + Prontosil [cytosol] | several | - | - | -
PROabc: L-proline transport via ABC system | ATP [cytosol] + H2O [cytosol] + L-proline [extracellular space] -> ADP [cytosol] + H+ [cytosol] + phosphate [cytosol] + L-proline [cytosol] | several | - | CDM68_RS16635 or CDM68_RS04875 | -
PROt2r: L-Proline Reversible Transport via Proton Symport | H+ [extracellular space] + L-proline [extracellular space] <-> H+ [cytosol] + L-proline [cytosol] | several | - | - | -
PTRCabc: Putrescine-ABC transport | ATP [cytosol] + H2O [cytosol] + Putrescine [extracellular space] -> ADP [cytosol] + H+ [cytosol] + phosphate [cytosol] + Putrescine [cytosol] | several | 3.6.3.31 | unknown gene and CDM68_RS05135 and unknown genes and CDM68_RS05130 and CDM68_RS05140 and CDM68_RS05125 | -
PYDAMabc: Pyridoxamine transport via ECF transporter | ATP [cytosol] + H2O [cytosol] + Pyridoxamine [extracellular space] -> ADP [cytosol] + H+ [cytosol] + phosphate [cytosol] + Pyridoxamine [cytosol] | several | - | - | -
PYDXNabc: Pyridoxine transport via ECF transporter | ATP [cytosol] + H2O [cytosol] + Pyridoxine [extracellular space] -> ADP [cytosol] + H+ [cytosol] + phosphate [cytosol] + Pyridoxine [cytosol] | several | - | 699037.5.2681_18.peg or 699037.5.447_18.peg | -
RIBFLVt2: riboflavin transport in via proton symport | H+ [extracellular space] + Riboflavin [extracellular space] -> H+ [cytosol] + Riboflavin [cytosol] | several | - | CDM68_RS00950 | -
r1106: Postulated Transport Reaction | Riboflavin [extracellular space] <-> Riboflavin [cytosol] | several | - | 699037.5.3511.peg | -
RIBFLVt3: Riboflavin Transport (ATP Dependent) | ATP [cytosol] + H2O [cytosol] + Riboflavin [extracellular space] -> ADP [cytosol] + H+ [cytosol] + phosphate [cytosol] + Riboflavin [cytosol] | several | - | 699037.5.219.peg | -
SALCpts: salicin transport via PEP:Pyr PTS | Phosphoenolpyruvate [cytosol] + Salicin [extracellular space] -> Pyruvate [cytosol] + Salicin 6-phosphate [cytosol] | several | - | (CDM68_RS02090 or CDM68_RS04435 or CDM68_RS15645 or CDM68_RS15860 or CDM68_RS15740 or CDM68_RS15800) and (CDM68_RS15645 or CDM68_RS02090 or CDM68_RS04435 or CDM68_RS15740 or CDM68_RS15860 or CDM68_RS15800) and (CDM68_RS15645 or CDM68_RS04435 or CDM68_RS02090 or CDM68_RS15800 or CDM68_RS15740 or CDM68_RS15860) and unknown gene and CDM68_RS14190 | -
SANILAMIDEt2r: Sulfanilamide transport via proton symport | H+ [extracellular space] + Sulfanilamide [extracellular space] <-> H+ [cytosol] + Sulfanilamide [cytosol] | several | - | - | -
SBTpts: D sorbitol transport via PEPPyr PTS | Phosphoenolpyruvate [cytosol] + D-glucitol [extracellular space] -> Pyruvate [cytosol] + D-Sorbitol 6-phosphate [cytosol] | several | - | CDM68_RS12385 and CDM68_RS14190 and unknown gene and CDM68_RS12405 and CDM68_RS12400 | -
SBTt6: D sorbitol transport in via proton symport | H+ [extracellular space] + D-glucitol [extracellular space] <-> H+ [cytosol] + D-glucitol [cytosol] | several | - | - | -
SERt2r: L-serine reversible transport via proton symport | H+ [extracellular space] + L-serine [extracellular space] <-> H+ [cytosol] + L-serine [cytosol] | several | - | - | -
SPMDabc: spermidine transport via ABC system | ATP [cytosol] + H2O [cytosol] + Spermidine [extracellular space] -> ADP [cytosol] + H+ [cytosol] + phosphate [cytosol] + Spermidine [cytosol] | several | 3.6.3.31 | unknown gene and CDM68_RS05125 and CDM68_RS05140 and CDM68_RS05130 and unknown genes and CDM68_RS05135 | -
SSZt2r: Sulfasalazine transport via proton symport | H+ [extracellular space] + Sulfasalazine [extracellular space] <-> H+ [cytosol] + Sulfasalazine [cytosol] | several | - | - | -
STYSabc: stachyose transport via ABC system (import) | ATP [cytosol] + H2O [cytosol] + Stachyose [extracellular space] -> ADP [cytosol] + H+ [cytosol] + phosphate [cytosol] + Stachyose [cytosol] | several | - | - | -
SUCCt2r: succinate transport via proton symport | H+ [extracellular space] + Succinate [extracellular space] <-> H+ [cytosol] + Succinate [cytosol] | several | - | - | -
SUCpts: sucrose transport via PEP:Pyr PTS | Phosphoenolpyruvate [cytosol] + Sucrose [extracellular space] -> Pyruvate [cytosol] + Sucrose 6-phosphate [cytosol] | several | 2.7.1.69 | CDM68_RS02600 and CDM68_RS02600 and unknown gene and CDM68_RS14190 | -
SULFACabc: sulfoacetate transport via ABC system | ATP [cytosol] + H2O [cytosol] + sulfoacetate [extracellular space] -> ADP [cytosol] + H+ [cytosol] + phosphate [cytosol] + sulfoacetate [cytosol] | several | - | (CDM68_RS15050 or CDM68_RS07450 or CDM68_RS04990) and (CDM68_RS12135 or CDM68_RS07455 or CDM68_RS15045) and (CDM68_RS15055 or CDM68_RS07445) | -
SULFPt2r: Sulfapyridine transport via proton symport | H+ [extracellular space] + Sulfapyridine [extracellular space] <-> H+ [cytosol] + Sulfapyridine [cytosol] | several | - | - | -
SULabc: sulfate transport via ABC system | ATP [cytosol] + H2O [cytosol] + sulfate [extracellular space] -> ADP [cytosol] + H+ [cytosol] + phosphate [cytosol] + sulfate [cytosol] | several | 3.6.3.25 | unknown genes and CDM68_RS11860 and unknown gene | -
TABt2r: 1 2 4-Triaminobenzene transport via proton symport | H+ [extracellular space] + 1,2,4-Triaminobenzene [extracellular space] <-> H+ [cytosol] + 1,2,4-Triaminobenzene [cytosol] | several | - | - | -
TAURabc: taurine transport via ABC system | ATP [cytosol] + H2O [cytosol] + Taurine [extracellular space] -> ADP [cytosol] + H+ [cytosol] + phosphate [cytosol] + Taurine [cytosol] | several | 3.6.3.36 | (CDM68_RS15055 or CDM68_RS07445) and (CDM68_RS15045 or CDM68_RS12135 or CDM68_RS07455) and (CDM68_RS07450 or CDM68_RS04990 or CDM68_RS15050) | -
THMabc: thiamine transport via ABC system | ATP [cytosol] + H2O [cytosol] + Thiamin [extracellular space] -> ADP [cytosol] + H+ [cytosol] + phosphate [cytosol] + Thiamin [cytosol] | several | - | 699037.5.2023_24.peg or 699037.5.2054_25.peg or 699037.5.2106_42.peg or 699037.5.2107_43.peg or 699037.5.2108_44.peg | -
THMt3: Thiamine Transport in via Proton Antiport | H+ [cytosol] + Thiamin [extracellular space] <-> H+ [extracellular space] + Thiamin [cytosol] | several | - | CDM68_RS09000 | -
THRt2r: L-threonine reversible transport via proton symport | H+ [extracellular space] + L-threonine [extracellular space] <-> H+ [cytosol] + L-threonine [cytosol] | several | - | - | -
TMAt2r: Trimethylamine transport via proton symport, reversible | H+ [extracellular space] + trimethylamine [extracellular space] <-> H+ [cytosol] + trimethylamine [cytosol] | several | - | - | -
TREpts: trehalose transport via PEP:Pyr PTS | Phosphoenolpyruvate [cytosol] + Trehalose [extracellular space] -> Pyruvate [cytosol] + alpha,alpha-Trehalose 6-phosphate [cytosol] | several | 2.7.1.69 | CDM68_RS14190 and unknown gene and CDM68_RS15810 and CDM68_RS15810 | -
TRPt2r: L-tryptophan reversible transport via proton symport | H+ [extracellular space] + L-tryptophan [extracellular space] <-> H+ [cytosol] + L-tryptophan [cytosol] | several | - | 699037.5.2117_18.peg | -
TYRt2r: L-tyrosine reversible transport via proton symport | H+ [extracellular space] + L-tyrosine [extracellular space] <-> H+ [cytosol] + L-tyrosine [cytosol] | several | - | - | -
URAt2: uracil transport in via proton symport | H+ [extracellular space] + uracil [extracellular space] -> H+ [cytosol] + uracil [cytosol] | several | - | CDM68_RS09000 or (WP_003429559.1 or CDM68_RS13365) | -
VALt2r: L-valine reversible transport via proton symport | H+ [extracellular space] + L-valine [extracellular space] <-> H+ [cytosol] + L-valine [cytosol] | several | - | CDM68_RS06280 or CDM68_RS13905 or CDM68_RS04500 | -
VALt4: L-Valine Transport in via Sodium Symport | Sodium [extracellular space] + L-valine [extracellular space] -> Sodium [cytosol] + L-valine [cytosol] | several | - | 699037.5.1298_27.peg or 699037.5.1299_27.peg or 699037.5.1300_27.peg or 699037.5.2856_27.peg or 699037.5.939_27.peg | -
XANt2: xanthine transport in via proton symport | H+ [extracellular space] + Xanthine [extracellular space] -> H+ [cytosol] + Xanthine [cytosol] | several | - | 699037.5.2201.peg or 699037.5.2216.peg or 699037.5.2217.peg | -
XYLt: D-Xylose Reversible Transport | aldehydo-D-xylose [extracellular space] <-> aldehydo-D-xylose [cytosol] | several | - | CDM68_RS09915 or CDM68_RS00295 | -
r1144: Major Facilitator (Mfs) Tcdb:2.A.18.6.3 | L-glutamate [extracellular space] + Sodium [extracellular space] -> L-glutamate [cytosol] + Sodium [cytosol] | several | - | CDM68_RS13860 or CDM68_RS13095 or CDM68_RS09160 | -
r2137: Major Facilitator(MFS) TCDB:2.A.1.14.6 | Chloride [extracellular space] <-> Chloride [cytosol] | several | - | WP_003429532.1 or CDM68_RS03585 or CDM68_RS03270 | -
t7ACZP: 7-Aminoclonazepam transport, reversible, hypothetical reaction | 7-Aminoclonazepam [extracellular space] <-> 7-Aminoclonazepam [cytosol] | several | - | - | -
tANZP: 7-Amino Nitrozepam transport, reversible, hypothetical reaction | 7-Amino Nitrozepam [extracellular space] <-> 7-Amino Nitrozepam [cytosol] | several | - | - | -
tCAP: Chloramphenicol transport, reversible, hypothetical reaction | Chloramphenicol [extracellular space] <-> Chloramphenicol [cytosol] | several | - | - | -
tCZP: Clonazepam transport, reversible, hypothetical reaction | Clonazepam [extracellular space] <-> Clonazepam [cytosol] | several | - | - | -
tNCAP: Nitrosochloramphenicol transport, reversible, hypothetical reaction | Nitrosochloramphenicol [extracellular space] <-> Nitrosochloramphenicol [cytosol] | several | - | - | -
tNZP: Nitrazepam transport, reversible, hypothetical reaction | Nitrazepam, Benzalin, Neozepam [extracellular space] <-> Nitrazepam, Benzalin, Neozepam [cytosol] | several | - | - | -
Cuabc: Copper transport via ABC system | ATP [cytosol] + Cu2+ [extracellular space] + H2O [cytosol] -> ADP [cytosol] + Cu2+ [cytosol] + H+ [cytosol] + phosphate [cytosol] | several | 3.6.3.4 | CDM68_RS14600 or WP_003430622.1 or CDM68_RS08590 | -
Cut1: Copper export via ATPase | ATP [cytosol] + Cu2+ [cytosol] + H2O [cytosol] -> ADP [cytosol] + Cu2+ [extracellular space] + H+ [cytosol] + phosphate [cytosol] | several | 3.6.3, 3.6.3.4 | WP_003430622.1 or CDM68_RS14600 or CDM68_RS08590 | -
HKt: H+/K+ Gastric/Non-Gastric P-ATPase And ABC ATPase | ATP [cytosol] + H2O [cytosol] + potassium [extracellular space] -> ADP [cytosol] + H+ [extracellular space] + potassium [cytosol] + phosphate [cytosol] | several | 3.6.3.10, 3.6.3.12 | CDM68_RS08385 or CDM68_RS08380 or CDM68_RS08390 | -
Kt1r: potassium transport via uniport reversible (facilitated diffusion) | potassium [extracellular space] <-> potassium [cytosol] | several | - | - | -
Kt3: potassium proton antiporter irreversible | H+ [extracellular space] + potassium [cytosol] -> H+ [cytosol] + potassium [extracellular space] | several | - | CDM68_RS03855 or CDM68_RS03860 | -
ZN2t4: Zinc transport out via antiport | H+ [extracellular space] + potassium [extracellular space] + Zinc [cytosol] <-> H+ [cytosol] + potassium [cytosol] + Zinc [extracellular space] | several | - | - | -
MG2abc: magnesium transport via ABC system | ATP [cytosol] + H2O [cytosol] + magnesium [extracellular space] -> ADP [cytosol] + H+ [cytosol] + magnesium [cytosol] + phosphate [cytosol] | several | 3.6.3.2 | - | -
MGt5: magnesium transport in/out via permease (no H+) | magnesium [cytosol] <-> magnesium [extracellular space] | several | - | (mgtE [WP_003432938.1] or KNZ77_RS10340 [WP_003430615.1] or KNZ77_RS06970 [WP_003429376.1]) or CDM68_RS09605 | -
RIBABCte: D-ribose transport out via ABC system | ATP [cytosol] + H2O [cytosol] + D-ribose [cytosol] -> ADP [cytosol] + H+ [cytosol] + phosphate [cytosol] + D-ribose [extracellular space] | several | - | unknown gene and (CDM68_RS08365 or CDM68_RS01695) and (CDM68_RS01690 or CDM68_RS08360) and (CDM68_RS08370 or CDM68_RS01685) | -
RIBabc: D-ribose transport via ABC system | ATP [cytosol] + H2O [cytosol] + D-ribose [extracellular space] -> ADP [cytosol] + H+ [cytosol] + phosphate [cytosol] + D-ribose [cytosol] | several | 3.6.3.17 | (CDM68_RS01695 or CDM68_RS08365) and (CDM68_RS08370 or CDM68_RS01685) and (CDM68_RS01690 or CDM68_RS08360) and unknown gene | -